(aminomethyl)phosphonate degradation in Chlamydomonas reinhardtii
Subsystem of Chlamydomonas_reinhardtii_SEED_model (FarukEfe/McMasterU-iGEM-2025-Modelling), a genome-scale metabolic model of Chlamydomonas reinhardtii. It holds 5 reactions and 3 genes.
The model file names no subsystems; reactions are grouped by the subsystem or pathway that their identifiers have in BiGG, VMH, KEGG or MetaCyc, so a group may be only a fragment of its pathway.

- H2O + PPi ⇌ 2 Phosphate + H+ in the cytosol_0. diphosphate phosphohydrolase (EC 3.6.1.1), encoded by (Cre09.g387875.t1.1 or Cre10.g424100.t1.2) or Cre09.g394436.t1.1.
- H2O + PPi ⇌ 2 Phosphate + H+ in the stroma_0. diphosphate phosphohydrolase d0 (EC 3.6.1.1), encoded by Cre09.g387875.t1.1 or Cre10.g424100.t1.2.
- H2O + PPi ⇌ 2 Phosphate + H+ in the Golgi_0. diphosphate phosphohydrolase g0 (EC 3.6.1.1), encoded by Cre09.g394436.t1.1.
- H2O + PPi ⇌ 2 Phosphate + H+ in the vacuole_0. diphosphate phosphohydrolase v0 (EC 3.6.1.1), encoded by Cre09.g394436.t1.1.
- H2O + PPi ⇌ 2 Phosphate + H+ in the cell_Wall_0. diphosphate phosphohydrolase w0 (EC 3.6.1.1), encoded by Cre09.g394436.t1.1.

Genes: Cre09.g387875.t1.1, Cre10.g424100.t1.2, Cre09.g394436.t1.1